Thiamine metabolism in Streptococcus mutans ST6
Subsystem of AGORA2 Streptococcus mutans ST6, a genome-scale metabolic model of Streptococcus mutans ST6, version 2.01. It holds 6 reactions and 8 genes.

1. tRNA uracil 4-sulfurtransferase
   Adenylyl-[ThiS protein] + S-sulfanylcysteine-[IscS protein] + NADPH <-> AMP + HS-[IscS protein] + NADP+ + Thiocarboxy-[ThiS protein]  (cytosol)
   Genes: 857117.3.846_21.peg

2. Thiamine-Triphosphatase, EC 3.6.1.28
   H2O + thiamine(1+) triphosphate(4-) -> H+ + phosphate + Thiamine diphosphate  (cytosol)
   Genes: hisE [WP_002263183.1]
   KEGG R00618; MetaNetX MNXR104825

3. thiazole phosphate synthesis
   ATP + L-cysteine + 1-deoxy-D-xylulose 5-phosphate + L-tyrosine -> 4-Hydroxy-benzyl alcohol + 4-Methyl-5-(2-phosphoethyl)-thiazole + L-alanine + AMP + CO2 + H2O + H+ + Diphosphate  (cytosol)
   Genes: unknown gene and (SMU85_RS02040 or I6L88_RS04155 [WP_002262287.1]) and unknown genes
   MetaNetX MNXR69971

4. Thiamin Pyrophosphokinase (Ec 2.7.6.2)
   ATP + Thiamin -> AMP + H+ + Thiamine diphosphate  (cytosol)
   Genes: SMU85_RS09165
   KEGG R00619; MetaNetX MNXR104886

5. thiaminase, EC 3.5.99.2
   H2O + Thiamin -> 4-Amino-5-hydroxymethyl-2-methylpyrimidine + 4-Methyl-5-(2-hydroxyethyl)-thiazole + H+  (cytosol)
   Genes: SMU85_RS07505
   MetaNetX MNXR5106

6. thiamine-phosphate kinase, EC 2.7.4.16
   ATP + Thiamin monophosphate -> ADP + Thiamine diphosphate  (cytosol)
   Genes: SMU85_RS04210 or WP_002266468.1